# Phosphatidylethanolamine Biosynthesis PE(20:2(11Z,14Z)/18:0) (SMP0015466, PW016338)

Organism: Homo sapiens
Category: Metabolic

## Description
Phosphatidylethanolamines (PE) are a class of phospholipids that incorporate a phosphoric acid headgroup into a diacylglycerol backbone. They are the second most abundant phospholipid in eukaryotic cell membranes, and contrary to phosphatidylcholine, it is concentrated with phosphatidylserine in the cell membrane's inner leaflet. In Homo sapiens, there exist two phosphatidylethanolamine biosynthesis pathways. In the visualization, all enzymes that are dark green in colour are membrane-localized. The first pathway synthesizes phosphatidylethanolamine from ethanolamine via the Kennedy pathway. First, the cytosol-localized enzyme choline/ethanolamine kinase catalyzes the conversion of choline into phosphocholine. Second, choline-phosphate cytidylyltransferase, localized to the endoplasmic reticulum membrane, catalyzes the conversion of phosphocholine to CDP-choline. Last, choline/ethanolaminephosphotransferase catalyzes phosphatidylcholine biosynthesis from CDP-choline. It requires either magnesium or manganese ions as cofactors. Phosphatidylethanolamine is also synthesized from phosphatidylserine at the mitochondrial inner membrane by phosphatidylserine decarboxylase. Phosphatidylserine, itself, is synthesized using a base-exchange reaction with phosphatidylcholine. This reaction is catalyzed by phosphatidylserine synthase which is located in the endoplasmic reticulum membrane.

## Proteins
Phosphatidylserine synthase 1 (PTDSS1, P48651); Phosphatidylserine decarboxylase proenzyme (PISD, Q9UG56); Ethanolamine-phosphate cytidylyltransferase (PCYT2, Q99447); Choline/ethanolaminephosphotransferase 1 (CEPT1, Q9Y6K0); Choline kinase alpha (CHKA, P35790)

## Metabolites
Adenosine diphosphate; Adenosine triphosphate; CDP-Ethanolamine; Carbon dioxide; Choline; Cytidine monophosphate; Cytidine triphosphate; DG(20:2(11Z,14Z)/18:0/0:0); Ethanolamine; Hydrogen Ion; L-Serine; O-Phosphoethanolamine; PC(20:2(11Z,14Z)/18:0); PE(20:2(11Z,14Z)/18:0); PS(20:2(11Z,14Z)/18:0); Pyrophosphate

## Steps
1. L-Serine + PC(20:2(11Z,14Z)/18:0) => Choline + PS(20:2(11Z,14Z)/18:0); enzyme: Phosphatidylserine synthase 1 (PTDSS1); EC 2.7.8.-
2. PS(20:2(11Z,14Z)/18:0) => PE(20:2(11Z,14Z)/18:0) + Carbon dioxide; enzyme: Phosphatidylserine decarboxylase proenzyme (PISD)
3. Ethanolamine + Adenosine triphosphate => Adenosine diphosphate + Hydrogen Ion + O-Phosphoethanolamine; enzyme: Choline kinase alpha (CHKA); EC 2.7.1.82
4. Cytidine triphosphate + O-Phosphoethanolamine => CDP-Ethanolamine + Pyrophosphate; enzyme: Ethanolamine-phosphate cytidylyltransferase (PCYT2); EC 2.7.7.14
5. CDP-Ethanolamine + DG(20:2(11Z,14Z)/18:0/0:0) => Cytidine monophosphate + PE(20:2(11Z,14Z)/18:0); enzyme: Choline/ethanolaminephosphotransferase 1 (CEPT1)

## Linked pathways
Phosphatidylcholine Biosynthesis via PC(20:2(11Z,14Z)/18:0)

## References
PMID 22791820, PMID 10893425, PMID 19915674, PMID 1618328, PMID 16554811, PMID 15489334, PMID 9083101, PMID 14702039